Methionine and cysteine metabolism in Staphylococcus aureus M1170
Subsystem of AGORA2 Staphylococcus aureus M1170, a genome-scale metabolic model of Staphylococcus aureus M1170, version 2.01. It holds 19 reactions and 20 genes.

- 5 Methyltetrahydropteroyltri L glutamate + S-Adenosyl-L-homocysteine + proton ⇌ S-Adenosyl-L-methionine + Tetrahydropteroyltri L glutamate in the cytosol. Methyltransferase (EC 2.1.1.-), encoded by U5Y_RS09835. MetaNetX MNXR29256.
- S-Adenosyl-L-homocysteine + Water ⇌ Adenine + S-Ribosyl-L-homocysteine in the cytosol. S-adenosylhomocysteine nucleosidase reversible (EC 3.2.2.9), encoded by U5Y_RS16070 and U5Y_RS16070. MetaNetX MNXR579.
- S-Ribosyl-L-homocysteine → 4,5-dihydroxy-2,3-pentanedione + L-homocysteine in the cytosol. S-ribosylhomocysteine cleavage enzyme (EC 4.4.1.21), encoded by U5Y_RS05285. MetaNetX MNXR4623.
- L-homocysteine + L-serine → L-cystathionine + Water in the cytosol. Cystathionine Beta-Synthase (EC 4.2.1.22), encoded by 1158472.3.1250_8.peg or 1158472.3.1304_5.peg. Rhea 10115; KEGG R01290; MetaNetX MNXR97019.
- L-cystathionine + Water → 2-Oxobutanoate + L-cysteine + Ammonium in the cytosol. Cystathionine G-Lyase (EC 4.4.1.1), encoded by U5Y_RS10215. Rhea 14008; KEGG R01001; MetaNetX MNXR97012.
- Water + O-Succinyl-L-homoserine ⇌ 2-Oxobutanoate + proton + Ammonium + Succinate in the cytosol. O-succinylhomoserine lyase (elimination), reversible (EC 4.2.99.9), encoded by U5Y_RS09850. MetaNetX MNXR84197.
- L-cysteine + O-Succinyl-L-homoserine ⇌ L-cystathionine + proton + Succinate in the cytosol. O-succinylhomoserine lyase reversible (EC 4.2.99.9), encoded by U5Y_RS09850. MetaNetX MNXR15065.
- L-cystathionine + Water → L-homocysteine + Ammonium + Pyruvate in the cytosol. cystathionine b-lyase (EC 4.4.1.8), encoded by U5Y_RS09845. MetaNetX MNXR93712.
- 5-Methyltetrahydrofolate + L-homocysteine → proton + L-methionine + 5,6,7,8-Tetrahydrofolate in the cytosol. Methionine Synthase (EC 2.1.1.13), no gene assigned. Rhea 11175; KEGG R00946; MetaNetX MNXR101481.
- ATP + Water + L-methionine → S-Adenosyl-L-methionine + hydrogenphosphate + Diphosphate in the cytosol. Methionine Adenosyltransferase (EC 2.5.1.6), encoded by U5Y_RS16980. Rhea 21083; KEGG R00177; MetaNetX MNXR101407.
- L-Methionine Sulfoxide + Reduced thioredoxin ⇌ Water + L-methionine + Oxidized thioredoxin in the cytosol. L-methionine-S-oxide reductase, reversible (EC 1.8.4.13, 1.8.4.14), encoded by U5Y_RS07870 or U5Y_RS14920. MetaNetX MNXR83306.
- O-Acetyl-L-serine + Reduced thioredoxin + thiosulfate(2-) ⇌ Acetate + L-cysteine + proton + Sulfite + Oxidized thioredoxin in the cytosol. cysteine synthase (Thiosulfate) (EC 2.5.1.47), encoded by U5Y_RS10485 or U5Y_RS08660. MetaNetX MNXR82091.
- L-cysteine + Water → Hydrogen sulfide + Ammonium + Pyruvate in the cytosol. Cysteine Desulfhydrase (EC 4.4.1.1), encoded by U5Y_RS10215 or U5Y_RS09845. MetaNetX MNXR82085.
- O-Acetyl-L-serine + Hydrogen sulfide → Acetate + L-cysteine + proton in the cytosol. cysteine synthase (EC 2.5.1.47), encoded by 1158472.3.1250_8.peg or 1158472.3.1304_5.peg. MetaNetX MNXR30965.
- O-Acetyl-L-homoserine + L-cysteine → Acetate + L-cystathionine + proton in the cytosol. O-Acetyl-L-homoserine succinate-lyase (adding cysteine) (EC 2.5.1.48), encoded by 1158472.3.1176.peg. MetaNetX MNXR79604.
- 5 Methyltetrahydropteroyltri L glutamate + L-homocysteine → L-methionine + Tetrahydropteroyltri L glutamate in the cytosol. 5 methyltetrahydropteroyltriglutamate homocysteine S methyltransferase (EC 2.1.1.14), encoded by 1158472.3.1173_18.peg. MetaNetX MNXR7613.
- Acetyl-CoA + L-homoserine ⇌ O-Acetyl-L-homoserine + Coenzyme A in the cytosol. homoserine O-trans-acetylase (EC 2.3.1.31), encoded by 1158472.3.837.peg. MetaNetX MNXR3046.
- Acetyl-CoA + L-serine → O-Acetyl-L-serine + Coenzyme A in the cytosol. Serine acetyltransferase (EC 2.3.1.30), encoded by 1158472.3.1320_1.peg or 1158472.3.2161_3.peg. MetaNetX MNXR4808.
- L-serine → Ammonium + Pyruvate in the cytosol. L-Serine Ammonia-Lyase Ec:4.3.1.17, encoded by U5Y_RS07220 and U5Y_RS07225. MetaNetX MNXR84190.